# Cardiolipin Biosynthesis CL(20:5(5Z,8Z,11Z,14Z,17Z)/18:2(9Z,12Z)/16:1(9Z)/18:1(9Z)) (SMP0704589)

Organism: Rattus norvegicus
Category: Metabolite Pathway / Metabolic

## Description
Cardiolipin (CL) is an important component of the inner mitochondrial membrane where it constitutes about 20% of the total lipid composition. It is essential for the optimal function of numerous enzymes that are involved in mitochondrial energy metabolism (Wikipedia). Cardiolipin biosynthesis occurs mainly in the mitochondria, but there also exists an alternative synthesis route for CDP-diacylglycerol that takes place in the endoplasmic reticulum. This second route may supplement this pathway. All membrane-localized enzymes are coloured dark green in the image. First, dihydroxyacetone phosphate (or glycerone phosphate) from glycolysis is used by the cytosolic enzyme glycerol-3-phosphate dehydrogenase [NAD(+)] to synthesize sn-glycerol 3-phosphate. Second, the mitochondrial outer membrane enzyme glycerol-3-phosphate acyltransferase esterifies an acyl-group to the sn-1 position of sn-glycerol 3-phosphate to form 1-acyl-sn-glycerol 3-phosphate (lysophosphatidic acid or LPA). Third, the enzyme 1-acyl-sn-glycerol-3-phosphate acyltransferase converts LPA into phosphatidic acid (PA or 1,2-diacyl-sn-glycerol 3-phosphate) by esterifying an acyl-group to the sn-2 position of the glycerol backbone. PA is then transferred to the inner mitochondrial membrane to continue cardiolipin synthesis. Fourth, magnesium-dependent phosphatidate cytidylyltransferase catalyzes the conversion of PA into CDP-diacylglycerol. Fifth, CDP-diacylglycerol--glycerol-3-phosphate 3-phosphatidyltransferase synthesizes phosphatidylglycerophosphate (PGP). Sixth, phosphatidylglycerophosphatase and protein-tyrosine phosphatase dephosphorylates PGP to form phosphatidylglycerol (PG). Last, cardiolipin synthase catalyzes the synthesis of cardiolipin by transferring a phosphatidyl group from a second CDP-diacylglycerol to PG. It requires a divalent metal cation cofactor.

## References
PMID 15057822, PMID 22673903, PMID 15489334, PMID 15632090